bin17_IDBA_re-assembly_contigs.fa_assembly.RAST.mdl (vicru93/Community-scale-metabolic-modelling-in-AD): Folate biosynthesis
Organism: an organism or community that the file does not name
9 reactions and 10 genes.
The model file names no subsystems; reactions are grouped by the subsystem or pathway that their identifiers have in BiGG, VMH, KEGG or MetaCyc, so a group may be only a fragment of its pathway.

1. 2-amino-4-hydroxy-6-hydroxymethyl-7,8-dihydropteridine-diphosphate:4-aminobenzoate 2-amino-4-hydroxydihydropteridine-6-methenyltransferase, EC 2.5.1.15
   ABEE + 2-Amino-4-hydroxy-6-hydroxymethyl-7-8-dihydropteridinediphosphate -> PPi + H+ + Dihydropteroate  (cytosol)
   Genes: bin17_IDBA_re-assembly_contigs.fa_assembly.RAST.CDS.221 and bin17_IDBA_re-assembly_contigs.fa_assembly.RAST.CDS.221_mRNA
   Rhea 19950, 19952; KEGG R03067; MetaNetX MNXR140085, MNXR138241

2. 2-amino-4-hydroxy-6-hydroxymethyl-7,8-dihydropteridine:4-aminobenzoate 2-amino-4-hydroxydihydropteridine-6-methenyltransferase, EC 2.5.1.15
   ABEE + 6-hydroxymethyl dihydropterin <-> H2O + Dihydropteroate  (cytosol)
   Genes: bin17_IDBA_re-assembly_contigs.fa_assembly.RAST.CDS.221 and bin17_IDBA_re-assembly_contigs.fa_assembly.RAST.CDS.221_mRNA
   Rhea 30890; KEGG R03066; MetaNetX MNXR140386, MNXR139168

3. 7,8-dihydropteroate:L-glutamate ligase (ADP-forming), EC 6.3.2.12, 6.3.2.17
   ATP + L-Glutamate + Dihydropteroate -> ADP + Phosphate + H+ + Dihydrofolate  (cytosol)
   Genes: bin17_IDBA_re-assembly_contigs.fa_assembly.RAST.CDS.39
   Rhea 23587, 23585; KEGG R02237; MetaNetX MNXR138234, MNXR140043

4. GTP 8,9-hydrolase, EC 3.5.4.16
   H2O + GTP -> Formamidopyrimidine nucleoside triphosphate  (cytosol)
   Genes: bin17_IDBA_re-assembly_contigs.fa_assembly.RAST.CDS.2263
   KEGG R00428; MetaNetX MNXR138935

5. formamidopyrimidine nucleoside triphosphate amidohydrolase, EC 3.5.4.16
   H2O + Formamidopyrimidine nucleoside triphosphate <-> Formate + H+ + 2,5-Diaminopyrimidine nucleoside triphosphate  (cytosol)
   Genes: bin17_IDBA_re-assembly_contigs.fa_assembly.RAST.CDS.2263
   KEGG R05046; MetaNetX MNXR138945

6. 2,5-Diaminopyrimidine nucleoside triphosphate mutase, EC 3.5.4.16
   2,5-Diaminopyrimidine nucleoside triphosphate <-> 2,5-Diamino-6-(5'-triphosphoryl-3',4'-trihydroxy-2'-oxopentyl)- amino-4-oxopyrimidine  (cytosol)
   Genes: bin17_IDBA_re-assembly_contigs.fa_assembly.RAST.CDS.2263 or (bin17_IDBA_re-assembly_contigs.fa_assembly.RAST.CDS.163_mRNA and bin17_IDBA_re-assembly_contigs.fa_assembly.RAST.CDS.163 and bin17_IDBA_re-assembly_contigs.fa_assembly.RAST.CDS.2184_mRNA and bin17_IDBA_re-assembly_contigs.fa_assembly.RAST.CDS.2184)
   KEGG R05048; MetaNetX MNXR105383

7. 2-Amino-4-hydroxy-6-(erythro-1,2,3-trihydroxypropyl) dihydropteridine triphosphate hydrolase, EC 3.5.4.16
   2,5-Diamino-6-(5'-triphosphoryl-3',4'-trihydroxy-2'-oxopentyl)- amino-4-oxopyrimidine -> H2O + 7,8-Dihydroneopterin 3'-triphosphate  (cytosol)
   Genes: bin17_IDBA_re-assembly_contigs.fa_assembly.RAST.CDS.2263
   KEGG R04639; MetaNetX MNXR105370

8. 2-Amino-4-hydroxy-6-(erythro-1,2,3-trihydroxypropyl) dihydropteridine triphosphate phosphohydrolase (alkaline optimum), EC 3.1.3.1
   3 H2O + 7,8-Dihydroneopterin 3'-triphosphate -> 3 Phosphate + 3 H+ + Dihydroneopterin  (cytosol)
   Genes: bin17_IDBA_re-assembly_contigs.fa_assembly.RAST.CDS.2719_mRNA and bin17_IDBA_re-assembly_contigs.fa_assembly.RAST.CDS.2719
   KEGG R04620; MetaNetX MNXR139295

9. Tetrahydrofolate:L-glutamate gamma-ligase (ADP-forming), EC 6.3.2.17
   ATP + L-Glutamate + Tetrahydrofolate -> ADP + Phosphate + H+ + THF-L-glutamate  (cytosol)
   Genes: bin17_IDBA_re-assembly_contigs.fa_assembly.RAST.CDS.39
   KEGG R00942; MetaNetX MNXR139015